Pathway: Riboflavin metabolism - Streptococcus thermophilus JIM 8232
KEGG pathway stu00740
Organism: Streptococcus thermophilus JIM 8232 (Prokaryotes > Bacteria > Bacilli > Streptococcus)
Derived from the reference map by orthology, which does not show that the pathway is active here.
Only part of this genome's gene assignments is listed here.
Class: Metabolism > Metabolism of cofactors and vitamins

## Reactions
* 5-Amino-6-(5'-phospho-D-ribitylamino)uracil => 5-Amino-6-(1-D-ribitylamino)uracil. 5-Amino-6-(5'-phospho-D-ribitylamino)uracil + H2O <=> 5-Amino-6-(1-D-ribitylamino)uracil + Orthophosphate (R07280, EC 3.1.3.104). Catalysed by 5-amino-6-(5-phospho-D-ribitylamino)uracil phosphatase: STH8232_0431.
* Riboflavin => FMN. ATP + Riboflavin <=> ADP + FMN (R00549, EC 2.7.1.26). Catalysed by riboflavin kinase / FMN adenylyltransferase: ribC (STH8232_1198).
* FMN => FAD. ATP + FMN <=> Diphosphate + FAD (R00161, EC 2.7.7.2). Catalysed by riboflavin kinase / FMN adenylyltransferase: ribC.
* FMN => Reduced FMN. Reduced FMN + NADP+ <=> FMN + NADPH + H+ (R05706, EC 1.5.1.38). Catalysed by FMN reductase (NADPH): nfrA (STH8232_1333).
* Dimethylallyl diphosphate => Dimethylallyl phosphate. Dimethylallyl diphosphate + H2O <=> Dimethylallyl phosphate + Orthophosphate (R12896, EC 3.6.1.-). Catalysed by ADP-ribose diphosphatase: STH8232_0744.
